Stanieria-Cyanosphaera (paromita98/RECONSTRUCTION-OF-GENOME-SCALE-METABOLIC-MODEL): L-isoleucine degradation II
Organism: Stanieria cyanosphaera
21 reactions and 4 genes.

reaction | equation | compartment | EC | gene rule | PMID
Ethanol:NAD+ oxidoreductase | NAD + Ethanol ⇌ H+ + NADH + Acetaldehyde | cytosol | 1.1.1.1 | NC_019748_1_3754520_3757081 or NC_019748_1_3991164_3990058 | -
Glycerol:NAD+ oxidoreductase | NAD + Glycerol ⇌ H+ + NADH + D-Glyceraldehyde | cytosol | 1.1.1.1 | NC_019748_1_3754520_3757081 or NC_019748_1_3991164_3990058 or NC_019748_1_95174_94347 | -
L-Leucine:2-oxoglutarate aminotransferase | 2-Oxoglutarate + L-Leucine ⇌ L-Glutamate + 4MOP | cytosol | 2.6.1.42 | NC_019748_1_2667299_2668189 | -
L-Valine:2-oxoglutarate aminotransferase | 2-Oxoglutarate + L-Valine ⇌ L-Glutamate + 3-Methyl-2-oxobutanoate | cytosol | 2.6.1.42 | NC_019748_1_2667299_2668189 | -
L-Isoleucine:2-oxoglutarate aminotransferase | 2-Oxoglutarate + L-Isoleucine ⇌ L-Glutamate + 3MOP | cytosol | 2.6.1.42 | NC_019748_1_2667299_2668189 | -
(3S)-3-Methyl-2-oxopentanoate carboxy-lyase | H+ + 3MOP → CO2 + 2-Methylbutanal | cytosol | 4.1.1.72 | - | -
Retinol:NAD+ oxidoreductase | NAD + Retinol ⇌ H+ + NADH + Retinal | cytosol | 1.1.1.1 | NC_019748_1_3754520_3757081 or NC_019748_1_3991164_3990058 | -
Propane-1,3-diol:NAD+ 1-oxidoreductase | H+ + NADH + Propanal ⇌ NAD + Optal | cytosol | 1.1.1.1 | NC_019748_1_3754520_3757081 or NC_019748_1_3991164_3990058 | -
Phenylethylalcohol:NAD+ oxidoreductase | NAD + 2-phenylethanol ⇌ H+ + NADH + alpha-Tolualdehyde | cytosol | 1.1.1.1 | NC_019748_1_3754520_3757081 or NC_019748_1_3991164_3990058 | -
4-Hydroxyphenylethanol:NAD+ oxidoreductase | NAD + Tyrosol ⇌ H+ + NADH + 4-Hydroxyphenylacetaldehyde | cytosol | 1.1.1.1 | NC_019748_1_3754520_3757081 or NC_019748_1_3991164_3990058 | -
rxn03282 | NAD + 5beta-Cholestane-3alpha,7alpha,26-triol ⇌ H+ + NADH + 3alpha,7alpha-Dihydroxy-5beta-cholestan-26-al | cytosol | 1.1.1.1 | NC_019748_1_3754520_3757081 or NC_019748_1_3991164_3990058 | -
3,4-Dihydroxyphenylethyleneglycol:NAD+ oxidoreductase | NAD + 3,4-Dihydroxyphenylethyleneglycol ⇌ H+ + NADH + 3,4-Dihydroxymandelaldehyde | cytosol | 1.1.1.1 | NC_019748_1_3754520_3757081 or NC_019748_1_3991164_3990058 | -
3-Methylbutanol:NAD(P) oxidoreductase | NAD + Isoamyl alcohol ⇌ H+ + NADH + 3-Methylbutanal | cytosol | 1.1.1.1 | NC_019748_1_3754520_3757081 or NC_019748_1_3991164_3990058 | -
1-hydroxymethylnaphthalene:NAD+ oxidoreductase | NAD + 1-Naphthalenemethanol ⇌ H+ + NADH + 1-Naphthaldehyde | cytosol | 1.1.1.1 | NC_019748_1_3754520_3757081 or NC_019748_1_3991164_3990058 | -
(2-naphthyl)methanol:NAD+ oxidoreductase | NAD + (2-Naphthyl)methanol ⇌ H+ + NADH + 2-Naphthaldehyde | cytosol | 1.1.1.1 | NC_019748_1_3754520_3757081 or NC_019748_1_3991164_3990058 | -
Trichloroethanol:NAD+ oxidoreductase | H+ + NADH + Chloral hydrate → H2O + NAD + Trichloroethanol | cytosol | 1.1.1.1 | NC_019748_1_3754520_3757081 or NC_019748_1_3991164_3990058 | -
alcophosphamide:NAD+ oxidoreductase | H+ + NADH + Aldophosphamide ⇌ NAD + Alcophosphamide | cytosol | 1.1.1.1 | NC_019748_1_3754520_3757081 or NC_019748_1_3991164_3990058 | -
2-phenyl-1,3-propanediol monocarbamate:NAD+ oxidoreductase | NAD + 2-Phenyl-1,3-propanediol monocarbamate ⇌ H+ + NADH + 3-Carbamoyl-2-phenylpropionaldehyde | cytosol | 1.1.1.1 | NC_019748_1_3754520_3757081 or NC_019748_1_3991164_3990058 | -
4-hydroxy-5-phenyltetrahydro-1,3-oxazin-2-one:NAD+ oxidoreductase | NAD + 4-Hydroxy-5-phenyltetrahydro-1,3-oxazin-2-one ⇌ H+ + NADH + 5-Phenyl-1,3-oxazinane-2,4-dione | cytosol | 1.1.1.1 | NC_019748_1_3754520_3757081 or NC_019748_1_3991164_3990058 | -
trans-3-Chloro-2-propene-1-ol:NAD+ oxidoreductase | NAD + trans-3-Chloro-2-propene-1-ol ⇌ H+ + NADH + 3-Chloroallyl aldehyde | cytosol | 1.1.1.1 | NC_019748_1_3754520_3757081 or NC_019748_1_3991164_3990058 | -
cis-3-Chloro-2-propene-1-ol:NAD+ oxidoreductase | NAD + cis-3-Chloro-2-propene-1-ol ⇌ H+ + NADH + cis-3-Chloroallyl aldehyde | cytosol | 1.1.1.1 | NC_019748_1_3754520_3757081 or NC_019748_1_3991164_3990058 | -